Arnold2014_fum2_Cold_Loopless_100220 (HAHerrmann/FluxSamplingCol0Fum2): sucrose degradation
Organism: Arabidopsis thaliana
3 reactions and 10 genes.

1. Suc synthase, EC 2.4.1.13
   Sucrose + Uridine diphosphate <-> Fructose + UDP-Glucose  (cytosol)
   Genes: 4*(SUS1 or SUS2 or SUS4)

2. Fructokinase, EC 2.7.1.4
   Fructose + ATP -> ADP + H+, proton + Fructose 6-phosphate  (cytosol)
   Genes: FLN1 or HXK2 or AT2G31390 or AT3G59480

3. Fructofuranosidase, EC 3.2.1.26
   Sucrose + H2O, water -> Fructose + Glucose  (cytosol)
   Genes: CINV1 or CINV2 Closed in the default model.